LF82 (PaulineGHG/aucomana): fatty acid beta-oxidation I
Organism: an organism or community that the file does not name
7 reactions and 11 genes.

1. 2,3,4-saturated fatty acyl-CoA synthetase
   a 2,3,4-saturated fatty acid + CoA + ATP → a 2,3,4-saturated fatty acyl CoA + diphosphate + AMP  (cytosol)
   Genes: (LF82_0615) or (LF82_3120)

2. acyl CoA dehydrogenase
   a 2,3,4-saturated fatty acyl CoA + an oxidized electron-transfer flavoprotein + H+ → a (2E)-2-enoyl-CoA + a reduced electron-transfer flavoprotein  (cytosol)
   Genes: (LF82_0616) or (LF82_0056) or (LF82_2880)

3. Acetylene-allene isomerase
   a (3Z)-alk-3-enoyl-CoA ⇌ a (2E)-2-enoyl-CoA  (cytosol)
   Genes: (LF82_0619) or (LF82_0614)

4. (3S)-3-hydroxyacyl-CoA hydro-lyase
   a (2E)-2-enoyl-CoA + H2O → a 2,3,4-saturated (3S)-3-hydroxyacyl-CoA  (cytosol)
   Genes: (LF82_0619) or (LF82_0614) or (LF82_709)

5. (S)-3-hydroxyacyl-CoA:NAD+ oxidoreductase
   a 2,3,4-saturated (3S)-3-hydroxyacyl-CoA + NAD+ → NADH + a 2,3,4-saturated 3-oxoacyl-CoA + H+  (cytosol)
   Genes: (LF82_0619) or (LF82_0614)

6. 2-methylacetoacetyl-CoA thiolase [misleading]
   CoA + a 2,3,4-saturated 3-oxoacyl-CoA → a 2,3,4-saturated fatty acyl CoA + acetyl-CoA  (cytosol)
   Genes: (LF82_0613) or (LF82_0618) or (LF82_0186)

7. 3-hydroxybutyryl-CoA epimerase
   a 2,3,4-saturated (3R)-3-hydroxyacyl-CoA ⇌ a 2,3,4-saturated (3S)-3-hydroxyacyl-CoA  (cytosol)
   Genes: (LF82_0619) or (LF82_0614)

Genes: LF82_0616, LF82_0056, LF82_2880, LF82_0615, LF82_3120, LF82_0619, LF82_0614, LF82_709, LF82_0613, LF82_0618, LF82_0186